One subsystem of EMBL GEMs Blastococcus endophyticus DSM 45413, a genome-scale metabolic model of Blastococcus endophyticus DSM 45413: 53 reactions and 43 genes.
The model file names no subsystems; reactions are grouped by the subsystem or pathway that their identifiers have in BiGG, VMH, KEGG or MetaCyc, so a group may be only a fragment of its pathway.

1. 2 Phosphoglycolate transport inout via proton symport
   H+ [extracellular space] + 2-Phosphoglycolate [extracellular space] ⇌ 2-Phosphoglycolate [cytosol] + H+ [cytosol]

2. 5 Methylthio D ribose transport inout via proton symport
   5-Methylthio-D-ribose [extracellular space] + H+ [extracellular space] ⇌ 5-Methylthio-D-ribose [cytosol] + H+ [cytosol]

3. L arabinitol transport via passive diffusion
   L Arabinitol [extracellular space] ⇌ L Arabinitol [cytosol]

4. ACYSBMNt
   Acetyl-cystine-bimane [cytosol] ⇌ Acetyl-cystine-bimane [extracellular space]

5. BMNt
   Bimane [cytosol] ⇌ Bimane [extracellular space]

6. Butanesulfonate transport via ABC system
   ATP [cytosol] + H2O [cytosol] + Butanesulfonate [extracellular space] → ADP [cytosol] + H+ [cytosol] + Phosphate [cytosol] + Butanesulfonate [cytosol]

7. Calcium efflux  via ABC system, EC 3.6.3, 3.6.3.8
   ATP [cytosol] + Calcium [cytosol] + H2O [cytosol] → ADP [cytosol] + H+ [cytosol] + Phosphate [cytosol] + Calcium [extracellular space]
   Genes: WP_091940218.1

8. Oligo-cellulose (6) transport via ABC system
   ATP [cytosol] + H2O [cytosol] + Cellulose (n=6 repeating units) [extracellular space] → ADP [cytosol] + H+ [cytosol] + Phosphate [cytosol] + Cellulose (n=6 repeating units) [cytosol]

9. Choline transport via ABC system
   ATP [cytosol] + H2O [cytosol] + Choline [extracellular space] → ADP [cytosol] + Choline [cytosol] + H+ [cytosol] + Phosphate [cytosol]
   Genes: WP_091945443.1 and WP_091945446.1 and WP_091945839.1 and WP_091948957.1

10. Cytosine transport in via proton symport
   Cytosine [extracellular space] + H+ [extracellular space] → Cytosine [cytosol] + H+ [cytosol]
   Genes: WP_091946243.1

11. Dextrin transport in via proton symport
   H+ [extracellular space] + Dextrin [extracellular space] → H+ [cytosol] + Dextrin [cytosol]

12. Ethanolamine transport inout via proton symport
   Ethanolamine [extracellular space] + H+ [extracellular space] → Ethanolamine [cytosol] + H+ [cytosol]
   Genes: WP_091939878.1

13. Ethanesulfonate transport via ABC system
   ATP [cytosol] + H2O [cytosol] + Ethanesulfonate [extracellular space] → ADP [cytosol] + H+ [cytosol] + Phosphate [cytosol] + Ethanesulfonate [cytosol]

14. Iron (II) transport via ABC system
   ATP [cytosol] + H2O [cytosol] + Fe2+ [extracellular space] → ADP [cytosol] + Fe2+ [cytosol] + H+ [cytosol] + Phosphate [cytosol]
   Genes: WP_091940478.1 or (WP_091941067.1 and WP_091941069.1)

15. Iron (III) transport via ABC system, EC 3.6.3.30
   ATP [cytosol] + H2O [cytosol] + Fe3+ [extracellular space] → ADP [cytosol] + Fe3+ [cytosol] + H+ [cytosol] + Phosphate [cytosol]
   Genes: WP_091941067.1 and WP_091941069.1

16. Ferric iron uptake, plasma membrane
   Fe3+ [extracellular space] → Fe3+ [cytosol]
   Genes: WP_091946173.1 and WP_091946176.1 and WP_091946178.1

17. Folate transport via proton simport
   H+ [extracellular space] + Folate [extracellular space] ⇌ H+ [cytosol] + Folate [cytosol]

18. D-gluconate transport via proton symport, reversible
   D-Gluconate [extracellular space] + H+ [extracellular space] ⇌ D-Gluconate [cytosol] + H+ [cytosol]
   Genes: WP_091949031.1

19. L-glutamine transport via ABC system, EC 3.6.3.21
   ATP [cytosol] + H2O [cytosol] + L-Glutamine [extracellular space] → ADP [cytosol] + L-Glutamine [cytosol] + H+ [cytosol] + Phosphate [cytosol]
   Genes: WP_091946443.1 and WP_091946446.1 and WP_091946449.1 and WP_091946452.1

20. Glucan transport via ATP transporter
   ATP [cytosol] + H2O [cytosol] + Beta-1,3/1,4-glucan (Barley, n=6, Glc beta1->3,4 Glc) [extracellular space] → ADP [cytosol] + H+ [cytosol] + Phosphate [cytosol] + Beta-1,3/1,4-glucan (Barley, n=6, Glc beta1->3,4 Glc) [cytosol]

21. Glucan transport via ATP transporter
   ATP [cytosol] + H2O [cytosol] + Beta-1,3/1,4-glucan (Barley, n=4, Glc beta1->3,4 Glc) [extracellular space] → ADP [cytosol] + H+ [cytosol] + Phosphate [cytosol] + Beta-1,3/1,4-glucan (Barley, n=4, Glc beta1->3,4 Glc) [cytosol]

22. Glycine betaine transport via ABC system
   ATP [cytosol] + H2O [cytosol] + Glycine betaine [extracellular space] → ADP [cytosol] + Glycine betaine [cytosol] + H+ [cytosol] + Phosphate [cytosol]
   Genes: WP_091945443.1 and WP_091945446.1 and WP_091945839.1 and WP_091948957.1

23. Glycine betaine transport via proton symport, reversible
   Glycine betaine [extracellular space] + H+ [extracellular space] ⇌ Glycine betaine [cytosol] + H+ [cytosol]

24. Hexadecanoate transport via proton symport
   H+ [periplasm] + Hexadecanoate (n-C16:0) [periplasm] → H+ [cytosol] + Hexadecanoate (n-C16:0) [cytosol]
   Genes: WP_091948092.1

25. Hexanesulfonate transport via ABC system
   ATP [cytosol] + H2O [cytosol] + Hexanesulfonate [extracellular space] → ADP [cytosol] + H+ [cytosol] + Phosphate [cytosol] + Hexanesulfonate [cytosol]

26. Isethionate transport via ABC system
   ATP [cytosol] + H2O [cytosol] + Isethionate [extracellular space] → ADP [cytosol] + H+ [cytosol] + Phosphate [cytosol] + Isethionate [cytosol]

27. L-leucine transport in via sodium symport
   L-Leucine [periplasm] + Sodium [periplasm] ⇌ L-Leucine [cytosol] + Sodium [cytosol]

28. Laminoribiose transport via ABC-transporter
   ATP [cytosol] + H2O [cytosol] + Laminaribiose [extracellular space] → ADP [cytosol] + H+ [cytosol] + Phosphate [cytosol] + Laminaribiose [cytosol]

29. MALTHPabc
   ATP [cytosol] + H2O [cytosol] + Maltoheptaose [extracellular space] → ADP [cytosol] + H+ [cytosol] + Maltoheptaose [cytosol] + Phosphate [cytosol]

30. Magnesium transport in/out via permease (no H+)
   Magnesium [extracellular space] → Magnesium [cytosol]
   Genes: WP_091941865.1 or WP_091942283.1

31. Molybdate transport via ABC system, EC 3.6.3.29
   ATP [cytosol] + H2O [cytosol] + Molybdate [extracellular space] → ADP [cytosol] + H+ [cytosol] + Molybdate [cytosol] + Phosphate [cytosol]

32. Sodium proton antiporter (H:NA is 2)
   Sodium [cytosol] + 2 H+ [extracellular space] → 2 H+ [cytosol] + Sodium [extracellular space]
   Genes: WP_091940957.1

33. O-antigen unit (O5) translocase
   H+ [periplasm] + Undecaprenyl diphosphate galactose-rhamnose-mannose-abequose-acetyl [cytosol] → H+ [cytosol] + Undecaprenyl diphosphate galactose-rhamnose-mannose-abequose-acetyl [periplasm]

34. O-antigen unit (O5) translocase
   Undecaprenyl diphosphate galactose-rhamnose-mannose-abequose-acetyl [periplasm] → Undecaprenyl diphosphate galactose-rhamnose-mannose-abequose-acetyl [extracellular space]

35. Phosphate transport via ABC system, EC 3.6.3.27
   ATP [cytosol] + H2O [cytosol] + Phosphate [extracellular space] → ADP [cytosol] + H+ [cytosol] + 2 Phosphate [cytosol]
   Genes: WP_091940923.1

36. L-proline transport via ABC system
   ATP [cytosol] + H2O [cytosol] + L-Proline [extracellular space] → ADP [cytosol] + H+ [cytosol] + Phosphate [cytosol] + L-Proline [cytosol]
   Genes: WP_091945443.1 and WP_091945446.1 and WP_091945839.1 and WP_091948957.1

37. L-serine transport via ABC system (periplasm)
   ATP [cytosol] + H2O [cytosol] + L-Serine [periplasm] → ADP [cytosol] + H+ [cytosol] + Phosphate [cytosol] + L-Serine [cytosol]
   Genes: WP_091943712.1 and WP_091943714.1 and WP_091943967.1 and WP_091943970.1 and WP_091943973.1

38. Sulfate transport in via proton symport
   H+ [extracellular space] + Sulfate [extracellular space] → H+ [cytosol] + Sulfate [cytosol]
   Genes: WP_091939973.1

39. Spermidine transport via ABC system, EC 3.6.3.31
   ATP [cytosol] + H2O [cytosol] + Spermidine [extracellular space] → ADP [cytosol] + H+ [cytosol] + Phosphate [cytosol] + Spermidine [cytosol]

40. Sulfur diffusion
   Sulfur [extracellular space] ⇌ Sulfur [cytosol]
   Genes: none (spontaneous)

41. Sulfoacetate transport via ABC system
   ATP [cytosol] + H2O [cytosol] + Sulfoacetate [extracellular space] → ADP [cytosol] + H+ [cytosol] + Phosphate [cytosol] + Sulfoacetate [cytosol]

42. Sulfate transport via ABC system, EC 3.6.3.25
   ATP [cytosol] + H2O [cytosol] + Sulfate [extracellular space] → ADP [cytosol] + H+ [cytosol] + Phosphate [cytosol] + Sulfate [cytosol]
   Genes: WP_091940855.1

43. Taurine transport via ABC system, EC 3.6.3.36
   ATP [cytosol] + H2O [cytosol] + Taurine [extracellular space] → ADP [cytosol] + H+ [cytosol] + Phosphate [cytosol] + Taurine [cytosol]
   Genes: WP_091948379.1 and WP_091948382.1 and WP_091948574.1

44. Thiosulfate transport via ABC system, EC 3.6.3.25
   ATP [cytosol] + H2O [cytosol] + Thiosulfate [extracellular space] → ADP [cytosol] + H+ [cytosol] + Phosphate [cytosol] + Thiosulfate [cytosol]
   Genes: WP_091940855.1

45. Cobalt transport via ABC system
   ATP [cytosol] + H2O [cytosol] + Co2+ [extracellular space] → ADP [cytosol] + Co2+ [cytosol] + H+ [cytosol] + Phosphate [cytosol]
   Genes: WP_091948511.1 and WP_091948514.1 and WP_091948516.1

46. Cobalt (Co+2) transport via diffusion (extracellular to cytoplasm)
   Co2+ [cytosol] ⇌ Co2+ [extracellular space]
   Genes: WP_091942283.1

47. Copper transport via ABC system, EC 3.6.3.4
   ATP [cytosol] + H2O [cytosol] + Cu2+ [extracellular space] → ADP [cytosol] + Cu2+ [cytosol] + H+ [cytosol] + Phosphate [cytosol]
   Genes: WP_091939883.1

48. Copper export via ATPase, EC 3.6.3.4
   ATP [cytosol] + Cu2+ [cytosol] + H2O [cytosol] → ADP [cytosol] + H+ [cytosol] + Phosphate [cytosol] + Cu2+ [extracellular space]
   Genes: WP_091939883.1 or WP_091945395.1 or WP_091948331.1

49. Formate transport in via proton symport
   Formate [extracellular space] + H+ [extracellular space] → Formate [cytosol] + H+ [cytosol]
   Genes: WP_091945164.1

50. Formate transport via diffusion
   Formate [cytosol] → Formate [extracellular space]

51. Potassium transport via uniport (facilitated diffusion)
   Potassium [extracellular space] → Potassium [cytosol]
   Genes: WP_091948319.1

52. NAKtr
   Potassium [cytosol] + Sodium [extracellular space] → Sodium [cytosol] + Potassium [extracellular space]
   Genes: WP_091939468.1

53. Zinc transport out via antiport
   Zinc [cytosol] + H+ [extracellular space] + Potassium [extracellular space] → H+ [cytosol] + Potassium [cytosol] + Zinc [extracellular space]
   Genes: WP_091945108.1

Genes: WP_091940218.1, WP_091945443.1, WP_091945446.1, WP_091945839.1, WP_091948957.1, WP_091948511.1, WP_091948514.1, WP_091948516.1, WP_091942283.1, WP_091946243.1, WP_091939883.1, WP_091945395.1, WP_091948331.1, WP_091939878.1, WP_091940478.1, WP_091941067.1, WP_091941069.1, WP_091946173.1, WP_091946176.1, WP_091946178.1, WP_091945164.1, WP_091949031.1, WP_091946443.1, WP_091946446.1, WP_091946449.1, WP_091946452.1, WP_091948092.1, WP_091948319.1, WP_091941865.1, WP_091939468.1, WP_091940957.1, WP_091940923.1, WP_091943712.1, WP_091943714.1, WP_091943967.1, WP_091943970.1, WP_091943973.1, WP_091939973.1, WP_091940855.1, WP_091948379.1, WP_091948382.1, WP_091948574.1, WP_091945108.1

Subsystem: Transport